One subsystem of B_animalis_subsp_lactis_BI_07 (behzadk/ParaGEM), a genome-scale metabolic model of an organism or community that the file does not name: 9 reactions.
The model file names no subsystems; reactions are grouped by the subsystem or pathway that their identifiers have in BiGG, VMH, KEGG or MetaCyc, so a group may be only a fragment of its pathway.

- 1,4-alpha-D-glucan [extracellular space] → 1,4-alpha-D-glucan [periplasm]. 1,4-alpha-D-glucan transport via diffusion (extracellular to periplasm) irreversible (EC 2.4.1.161), no gene assigned.
- Dodecanoate (n-C12:0) [extracellular space] → Dodecanoate (n-C12:0) [periplasm]. Fatty acid (dodecanoate) transport via facilitated irreversible diffusion (extracellular to periplasm), no gene assigned.
- Fe-enterobactin [extracellular space] + H+ [periplasm] → H+ [cytosol] + Fe-enterobactin [periplasm]. Fe-enterobactin transport via ton system (extracellular), no gene assigned.
- KDO(2)-lipid IV(A) [periplasm] → KDO(2)-lipid IV(A) [extracellular space]. KDO(2)-lipid IV A transport via vector (periplasm to extracellular), no gene assigned.
- Octadecanoate (n-C18:0) [extracellular space] → Octadecanoate (n-C18:0) [periplasm]. Octadecanoate transport via facilitated irreversible diffusion (extracellular to periplasm), no gene assigned.
- H+ [periplasm] + Salmochelin-S4-Fe-III [extracellular space] → H+ [cytosol] + Salmochelin-S4-Fe-III [periplasm]. Salmochelin S4 Fe III transport via ton system extracellular, no gene assigned.
- Tetradecanoate (n-C14:0) [extracellular space] → Tetradecanoate (n-C14:0) [periplasm]. Tetradecanoate transport via facilitated irreversible diffusion (extracellular to periplasm), no gene assigned.
- Adenosine [extracellular space] ⇌ Adenosine [periplasm]. Adenosine transport via diffusion (extracellular to periplasm), no gene assigned.
- Oxalate [extracellular space] ⇌ Oxalate [periplasm]. Oxalate:Formate antiporter (extracellular to periplasm), no gene assigned.

Subsystem: Transport, Outer Membrane